# Cardiolipin Biosynthesis CL(12:0/12:0/18:2(9Z,11Z)/a-25:0) (SMP0263498)

Organism: Mus musculus
Category: Metabolite Pathway / Metabolic

## Summary
Cardiolipin (CL) is an important component of the inner mitochondrial membrane where it constitutes about 20% of the total lipid composition. It is essential for the optimal function of numerous enzymes that are involved in mitochondrial energy metabolism (Wikipedia). Cardiolipin biosynthesis occurs mainly in the mitochondria, but there also exists an alternative synthesis route for CDP-diacylglycerol that takes place in the endoplasmic reticulum. This second route may supplement this pathway. All membrane-localized enzymes are coloured dark green in the image. First, dihydroxyacetone phosphate (or glycerone phosphate) from glycolysis is used by the cytosolic enzyme glycerol-3-phosphate dehydrogenase [NAD(+)] to synthesize sn-glycerol 3-phosphate. Second, the mitochondrial outer membrane enzyme glycerol-3-phosphate acyltransferase esterifies an acyl-group to the sn-1 position of sn-glycerol 3-phosphate to form 1-acyl-sn-glycerol 3-phosphate (lysophosphatidic acid or LPA). Third, the enzyme 1-acyl-sn-glycerol-3-phosphate acyltransferase converts LPA into phosphatidic acid (PA or 1,2-diacyl-sn-glycerol 3-phosphate) by esterifying an acyl-group to the sn-2 position of the glycerol backbone. PA is then transferred to the inner mitochondrial membrane to continue cardiolipin synthesis. Fourth, magnesium-dependent phosphatidate cytidylyltransferase catalyzes the conversion of PA into CDP-diacylglycerol. Fifth, CDP-diacylglycerol--glycerol-3-phosphate 3-phosphatidyltransferase synthesizes phosphatidylglycerophosphate (PGP). Sixth, phosphatidylglycerophosphatase and protein-tyrosine phosphatase dephosphorylates PGP to form phosphatidylglycerol (PG). Last, cardiolipin synthase catalyzes the synthesis of cardiolipin by transferring a phosphatidyl group from a second CDP-diacylglycerol to PG. It requires a divalent metal cation cofactor.

## References
PMID 3027100, PMID 3755721, PMID 3015943, PMID 1721057, PMID 16682971, PMID 16141072